One subsystem of Coproplasma_stercorigallinarum_corn_gapFilled_adapted (ParkinsonLab/Chicken_microbiome), a genome-scale metabolic model of an organism or community that the file does not name: 10 reactions and 4 genes.

1. ATP:alpha-D-glucose-1-phosphate adenylyltransferase, EC 2.7.7.27
   ATP + Glucose-1-phosphate ⇌ PPi + ADPglucose  (cytosol)
   Genes: k141_259_1527_2612

2. glycogen synthase (ADPGlc), EC 2.4.1.21
   ADPglucose + glycogen(n-1) → ADP + Glycogen  (cytosol)
   Genes: k141_471_3773_2517

3. 1,4-alpha-glucan branching enzyme, EC 2.4.1.18
   Amylose ⇌ Glycogen  (cytosol)
   Genes: k141_231_3349_1433

4. alpha-D-Glucose 1-phosphate 1,6-phosphomutase, EC 5.4.2.2, 2.7.5.1
   Glucose-1-phosphate ⇌ D-glucose-6-phosphate  (cytosol)
   Genes: k141_648_660_2192

5. D-Ribose 1,5-phosphomutase, EC 5.4.2.2, 2.7.5.1
   Ribose 1-phosphate ⇌ ribose-5-phosphate  (cytosol)
   Genes: k141_648_660_2192

6. alpha-D-Hexose 1-phosphate 1,6-phosphomutase, EC 5.4.2.2, 2.7.5.1
   alpha-D-Hexose 1-phosphate ⇌ alpha-D-Hexose 6-phosphate  (cytosol)
   Genes: k141_648_660_2192

7. 1,4-alpha-glucan branching enzyme (glycogen -> bglycogen), EC 2.4.1.18
   branching glycogen → Glycogen  (cytosol)
   Genes: k141_231_3349_1433

8. alpha-D-glucose 1,6-phosphomutase, EC 5.4.2.2, 2.7.5.1
   Glucose-1-phosphate ⇌ beta-D-Glucose 6-phosphate  (cytosol)
   Genes: k141_648_660_2192

9. D-Ribose 1,5-phosphomutase, EC 5.4.2.2, 2.7.5.1
   Ribose 1-phosphate ⇌ alpha-D-Ribose 5-phosphate  (cytosol)
   Genes: k141_648_660_2192

10. rxn90051_c0, EC 2.4.1.21
   H2O + 4 ATP + 4 Glucose-1-phosphate → 4 ADP + 4 PPi + glycogen(n-1)  (cytosol)
   Genes: k141_471_3773_2517

Subsystem: glycogen biosynthesis I (from ADP-D-Glucose)